Fructose and mannose metabolism in Prochlorococcus marinus subsp. pastoris str. CCMP1986
Subsystem of Model Exported from COBRA Toolbox (wosnat/Prochlorococcus_Model), a genome-scale metabolic model of Prochlorococcus marinus subsp. pastoris str. CCMP1986. It holds 5 reactions and 7 genes.

1. ATP:D-fructose 6-phosphotransferase
   ATP + D-Fructose ⇌ ADP + D-Fructose 6-phosphate  (cytoplasm)
   Genes: COBRAProtein531

2. GDP:D-mannose-1-phosphate guanylyltransferase
   GDP + D-Mannose 1-phosphate → Orthophosphate + GDP-mannose  (cytoplasm)
   Genes: COBRAProtein51 and COBRAProtein419 and COBRAProtein410

3. GDP-alpha-D-mannose 4,6-hydro-lyase
   GDP-mannose → H2O + GDP-4-dehydro-6-deoxy-D-mannose  (cytoplasm)
   Genes: COBRAProtein416

4. GDP-L-fucose:NADP+ 4-oxidoreductase
   NADPH + H+ + GDP-4-dehydro-6-deoxy-D-mannose ⇌ NADP+ + GDP-L-fucose  (cytoplasm)
   Genes: COBRAProtein415

5. GTP:alpha-D-mannose-1-phosphate guanylyltransferase
   GTP + D-Mannose 1-phosphate → Diphosphate + GDP-mannose  (cytoplasm)
   Genes: COBRAProtein51 and COBRAProtein112

Genes: COBRAProtein531, COBRAProtein51, COBRAProtein419, COBRAProtein410, COBRAProtein112, COBRAProtein416, COBRAProtein415